SRR9219915.asm1 (Gibbons-Lab/2021_microbiome_course_data): Nitrogen metabolism
Organism: an organism or community that the file does not name
6 reactions and 4 genes.
The model file names no subsystems; reactions are grouped by the subsystem or pathway that their identifiers have in BiGG, VMH, KEGG or MetaCyc, so a group may be only a fragment of its pathway.

- Allantoin + H2O → Allantoate + H+ in the cytosol. Allantoinase (EC 3.5.2.5), encoded by k141_27_236.
- CO2 + H2O ⇌ Carbonic acid in the cytosol. Carboxylic acid dissociation, encoded by k141_17_21.
- 2 H+ [periplasm] + Nitrite [periplasm] + 3 Ubiquinol-8 [cytosol] → 2 H2O [periplasm] + Ammonium [periplasm] + 3 Ubiquinone-8 [cytosol]. Nitrite Reductase (Ubiquinole-8, periplasm), no gene assigned.
- H2O + 2 H+ + (-)-Ureidoglycolate → CO2 + Glyoxylate + 2 Ammonium in the cytosol. Ureidoglycolate hydrolase (EC 3.5.1.116, 3.5.3.19), no gene assigned.
- L-Glutamate + H2O + NAD+ ⇌ 2-Oxoglutarate + 2 H+ + NADH + Ammonia in the cytosol. Glutamate dehydrogenase (NAD) (EC 1.4.1.2, 1.4.1.3, 1.4.1.4), encoded by k141_17_15.
- 2-Oxoglutarate + 2 Reduced ferredoxin + L-Glutamine + 2 H+ → 2 Oxidized ferredoxin + 2 L-Glutamate in the cytosol. L-glutamate ferredoxin oxidoreductase (EC 1.4.7.1), encoded by k141_27_248.